One carbon pool by folate in Caulobacter crescentus (strain NA1000 / CB15N)
Subsystem of Path2Models BMID000000141270, a genome-scale metabolic model of Caulobacter crescentus (strain NA1000 / CB15N). It holds 29 reactions and 25 genes.
The model assigns no subsystems; reactions are grouped by the KEGG pathway of their KEGG reaction, so a group may be only a fragment of its pathway. Arrows are two-way because the pipeline did not curate directions.

1. 5,10-Methylenetetrahydrofolate:dUMP C-methyltransferase, EC 2.1.1.45
   (6R)-5,10-methylenetetrahydrofolate + dUMP ⇌ dTMP + dihydrofolate(2-)  (intracellular)
   Genes: CCNA_02208 or MetaCyc_CCNA_02208_MONOMER

2. 5,6,7,8-tetrahydrofolate:NAD+ oxidoreductase, EC 1.5.1.3
   H(+) + NADH(2-) + dihydrofolate(2-) ⇌ (6S)-5,6,7,8-tetrahydrofolate + NAD(+)  (intracellular)
   Genes: CCNA_02210

3. dihydrofolate:NAD+ oxidoreductase, EC 1.5.1.3
   H(+) + NADH(2-) + folate ⇌ dihydrofolate(2-) + NAD(+)  (intracellular)
   Genes: CCNA_02210

4. 5,6,7,8-tetrahydrofolate:NADP+ oxidoreductase, EC 1.5.1.3
   H(+) + dihydrofolate(2-) + NADPH ⇌ NADP(+) + (6S)-5,6,7,8-tetrahydrofolate  (intracellular)
   Genes: CCNA_02210 or MetaCyc_CCNA_02210_MONOMER

5. dihydrofolate:NADP+ oxidoreductase, EC 1.5.1.3
   H(+) + NADPH + folate ⇌ dihydrofolate(2-) + NADP(+)  (intracellular)
   Genes: CCNA_02210

6. 5-methyltetrahydrofolate:NADP+ oxidoreductase, EC 1.5.1.20, 1.7.99.5
   H(+) + (6R)-5,10-methylenetetrahydrofolate + NADPH ⇌ 5-methyltetrahydrofolate(2-) + NADP(+)  (intracellular)
   Genes: CCNA_02224

7. 5-Methyltetrahydrofolate:L-homocysteine S-methyltransferase, EC 2.1.1.13, 2.1.1.14
   L-methionine zwitterion + (6S)-5,6,7,8-tetrahydrofolate ⇌ homocysteine zwitterion + 5-methyltetrahydrofolate(2-)  (intracellular)
   Genes: metH or metF or metE or MetaCyc_CCNA_02221_MONOMER or MetaCyc_CCNA_02222_MONOMER

8. 5-methyltetrahydrofolate:NAD+ oxidoreductase, EC 1.5.1.20
   H(+) + NADH(2-) + (6R)-5,10-methylenetetrahydrofolate ⇌ 5-methyltetrahydrofolate(2-) + NAD(+)  (intracellular)
   Genes: CCNA_02224 or MetaCyc_CCNA_02224_MONOMER

9. 5-methyltetrahydrofolate:ferredoxin oxidoreductase, EC 1.5.7.1
   2 H(+) + 2 reduced ferredoxin + (6R)-5,10-methylenetetrahydrofolate ⇌ 2 oxidized ferredoxin + 5-methyltetrahydrofolate(2-)  (intracellular)
   Genes: CCNA_02224

10. Trimethylsulfonium:tetrahydrofolate N-methyltransferase, EC 2.1.1.19
   H(+) + 5-methyltetrahydrofolate(2-) + dimethyl sulfide ⇌ trimethylsulfonium + (6S)-5,6,7,8-tetrahydrofolate  (intracellular)

11. 10-Formyltetrahydrofolate:5'-phosphoribosylglycinamide formyltransferase, EC 2.1.2.2
   H(+) + N(2)-formyl-N(1)-(5-phospho-D-ribosyl)glycinamide(2-) + (6S)-5,6,7,8-tetrahydrofolate ⇌ 10-formyltetrahydrofolate(2-) + N(1)-(5-phospho-D-ribosyl)glycinamide(1-)  (intracellular)
   Genes: CCNA_01774 or purH or MetaCyc_CCNA_01774_MONOMER

12. 10-Formyltetrahydrofolate:5'-phosphoribosyl-5-amino-4-imidazolecarboxamide formyltransferase, EC 2.1.2.3
   10-formyltetrahydrofolate(2-) + 5-amino-1-(5-phospho-D-ribosyl)imidazole-4-carboxamide(2-) ⇌ 5-formamido-1-(5-phospho-D-ribosyl)imidazole-4-carboxamide(2-) + (6S)-5,6,7,8-tetrahydrofolate  (intracellular)
   Genes: purH or CCNA_01774 or MetaCyc_CCNA_00084_MONOMER

13. 5,10-Methylenetetrahydrofolate:glycine hydroxymethyltransferase, EC 2.1.2.1
   (6R)-5,10-methylenetetrahydrofolate + H2O + glycine ⇌ L-serine + (6S)-5,6,7,8-tetrahydrofolate  (intracellular)
   Genes: CCNA_01419 or gcvT or MetaCyc_CCNA_01419_MONOMER

14. S-aminomethyldihydrolipoylprotein:(6S)-tetrahydrofolate aminomethyltransferase (ammonia-forming), EC 2.1.2.10
   NH4(+) + dihydrolipoylprotein + (6R)-5,10-methylenetetrahydrofolate ⇌ (6S)-5,6,7,8-tetrahydrofolate + S(8)-aminomethyldihydrolipoylprotein  (intracellular)
   Genes: gcvT or CCNA_01419

15. 10-Formyltetrahydrofolate amidohydrolase, EC 3.5.1.10
   H2O + 10-formyltetrahydrofolate(2-) ⇌ H(+) + formate + (6S)-5,6,7,8-tetrahydrofolate  (intracellular)
   Genes: CCNA_03745 or MetaCyc_CCNA_03745_MONOMER

16. Formate:tetrahydrofolate ligase (ADP-forming), EC 3.5.4.9, 6.3.4.3
   ATP + formate + (6S)-5,6,7,8-tetrahydrofolate ⇌ 10-formyltetrahydrofolate(2-) + ADP + phosphate  (intracellular)
   Genes: purH or CCNA_01774

17. 5,10-Methenyltetrahydrofolate 5-hydrolase (decyclizing), EC 3.5.4.9, 6.3.4.3
   H2O + (6R)-5,10-methenyltetrahydrofolate ⇌ H(+) + 10-formyltetrahydrofolate(2-)  (intracellular)
   Genes: CCNA_01275 or MetaCyc_CCNA_01275_MONOMER

18. 10-Formyltetrahydrofolate:L-methionyl-tRNA N-formyltransferase, EC 2.1.2.9
   (6S)-5,6,7,8-tetrahydrofolate + N-formylmethionyl-tRNA(fMet) ⇌ 10-formyltetrahydrofolate(2-) + Met-tRNA(Met)  (intracellular)
   Genes: CCNA_00281

19. R04326, EC 2.1.2.2
   H2O + N(1)-(5-phospho-D-ribosyl)glycinamide(1-) + (6R)-5,10-methenyltetrahydrofolate ⇌ 2 H(+) + N(2)-formyl-N(1)-(5-phospho-D-ribosyl)glycinamide(2-) + (6S)-5,6,7,8-tetrahydrofolate  (intracellular)
   Genes: CCNA_01774

20. 5,6,7,8-tetrahydrofolate:NAD+ oxidoreductase, EC 1.5.1.3
   2 H(+) + 2 NADH(2-) + folate ⇌ (6S)-5,6,7,8-tetrahydrofolate + 2 NAD(+)  (intracellular)
   Genes: CCNA_02210

21. 5,10-methylenetetrahydrofolate:NAD+ oxidoreductase, EC 1.5.1.15, 1.5.1.5
   (6R)-5,10-methylenetetrahydrofolate + NAD(+) ⇌ NADH(2-) + (6R)-5,10-methenyltetrahydrofolate  (intracellular)
   Genes: CCNA_01275 or MetaCyc_CCNA_01275_MONOMER

22. 5,10-methylenetetrahydrofolate:NADP+ oxidoreductase, EC 1.5.1.5
   (6R)-5,10-methylenetetrahydrofolate + NADP(+) ⇌ (6R)-5,10-methenyltetrahydrofolate + NADPH  (intracellular)
   Genes: CCNA_01275 or MetaCyc_CCNA_01275_MONOMER

23. 5-Formyltetrahydrofolate cyclo-ligase (ADP-forming), EC 6.3.3.2
   H(+) + ATP + 5-Formyltetrahydrofolate ⇌ H(+) + (6R)-5,10-methenyltetrahydrofolate + ADP + phosphate  (intracellular)
   Genes: CCNA_03354

24. S-Aminomethyldihydrolipoylprotein:(6S)-tetrahydrofolate aminomethyltransferase (ammonia-forming), EC 2.1.2.10
   H2O + (6R)-5,10-methenyltetrahydrofolate ⇌ H(+) + 5-Formyltetrahydrofolate  (intracellular)
   Genes: gcvT

25. 5-Formiminotetrahydrofolate ammonia-lyase (cyclizing), EC 4.3.1.4
   2 H(+) + 5-formimidoyltetrahydrofolate(2-) ⇌ NH4(+) + (6R)-5,10-methenyltetrahydrofolate  (intracellular)

26. 5,6,7,8-tetrahydrofolate:NADP+ oxidoreductase, EC 1.5.1.3
   2 H(+) + 2 NADPH + folate ⇌ 2 NADP(+) + (6S)-5,6,7,8-tetrahydrofolate  (intracellular)
   Genes: CCNA_02210

27. 5-Formiminotetrahydrofolate:L-glutamate N-formiminotransferase, EC 2.1.2.5, 4.3.1.4
   L-glutamate + 5-formimidoyltetrahydrofolate(2-) ⇌ N-formimidoyl-L-glutamate(1-) + (6S)-5,6,7,8-tetrahydrofolate  (intracellular)
   Genes: CCNA_01009

28. 5,10-Methylenetetrahydrofolate:D-alanine 2-hydroxymethyltransferase, EC 2.1.2.7
   D-alanine zwitterion + (6R)-5,10-methylenetetrahydrofolate + H2O ⇌ 2-methylserine zwitterion + (6S)-5,6,7,8-tetrahydrofolate  (intracellular)
   Genes: CCNA_01419 or gcvT

29. 5-Formiminotetrahydrofolate:glycine N-formiminotransferase, EC 2.1.2.4
   glycine + 5-formimidoyltetrahydrofolate(2-) ⇌ N-formimidoylglycine zwitterion + (6S)-5,6,7,8-tetrahydrofolate  (intracellular)